Nucleotide salvage pathway in Parabacteroides gordonii DSM 23371
Subsystem of AGORA 1.03 Parabacteroides gordonii DSM 23371, a genome-scale metabolic model of Parabacteroides gordonii DSM 23371. It holds 3 reactions and 2 genes.

- Guanine + 5-Phospho-alpha-D-ribose 1-diphosphate => GMP + Diphosphate in the cytosol. Guanine Phosphoribosyltransferase (EC 2.4.2.22, 2.4.2.7, 2.4.2.8), encoded by g.207225.CDS.1858.
- Hypoxanthine + 5-Phospho-alpha-D-ribose 1-diphosphate => IMP + Diphosphate in the cytosol. Hypoxanthine Phosphoribosyltransferase (Hypoxanthine) (EC 2.4.2.8), encoded by g.207225.CDS.1858.
- 5-Phospho-alpha-D-ribose 1-diphosphate + uracil => Diphosphate + UMP in the cytosol. uracil phosphoribosyltransferase (EC 2.4.2.9), encoded by unknown gene and g.207225.CDS.3629.

Genes: g.207225.CDS.1858, g.207225.CDS.3629